Cardiolipin Biosynthesis CL(a-13:0/i-15:0/i-15:0/i-18:0) (SMP0046396, PW047302)

Organism: Homo sapiens
Category: Disease

Description:
Cardiolipin (CL) is an important component of the inner mitochondrial membrane where it constitutes about 20% of the total lipid composition. It is essential for the optimal function of numerous enzymes that are involved in mitochondrial energy metabolism. (Wikipedia) Cardiolipin biosynthesis occurs mainly in the mitochondria, but there also exists an alternative synthesis route for CDP-diacylglycerol that takes place in the endoplasmic reticulum. This second route may supplement this pathway. All membrane-localized enzymes are coloured dark green in the image. First, dihydroxyacetone phosphate (or glycerone phosphate) from glycolysis is used by the cytosolic enzyme glycerol-3-phosphate dehydrogenase [NAD(+)] to synthesize sn-glycerol 3-phosphate. Second, the mitochondrial outer membrane enzyme glycerol-3-phosphate acyltransferase esterifies an acyl-group to the sn-1 position of sn-glycerol 3-phosphate to form 1-acyl-sn-glycerol 3-phosphate (lysophosphatidic acid or LPA). Third, the enzyme 1-acyl-sn-glycerol-3-phosphate acyltransferase converts LPA into phosphatidic acid (PA or 1,2-diacyl-sn-glycerol 3-phosphate) by esterifying an acyl-group to the sn-2 position of the glycerol backbone. PA is then transferred to the inner mitochondrial membrane to continue cardiolipin synthesis. Fourth, magnesium-dependent phosphatidate cytidylyltransferase catalyzes the conversion of PA into CDP-diacylglycerol. Fifth, CDP-diacylglycerol--glycerol-3-phosphate 3-phosphatidyltransferase synthesizes phosphatidylglycerophosphate (PGP). Sixth, phosphatidylglycerophosphatase and protein-tyrosine phosphatase dephosphorylates PGP to form phosphatidylglycerol (PG). Last, cardiolipin synthase catalyzes the synthesis of cardiolipin by transferring a phosphatidyl group from a second CDP-diacylglycerol to PG. It requires a divalent metal cation cofactor. Newly synthesized cardiolipins undergo remodeling, a process carried out by the enzyme tafazzin. A mutated tafazzin gene disrupts this post-synthetic remodeling and causes Barth syndrome (BTHS), an X-linked human disease (PMID: 16973164). BTHS patients seem to lack acyl specificity and consequently, many potential cardiolipin species can exist (PMID: 16226238).

Proteins:
Phosphatidate cytidylyltransferase 2 (CDS2, O95674); Cardiolipin synthase (CRLS1, Q9UJA2); CDP-diacylglycerol--glycerol-3-phosphate 3-phosphatidyltransferase, mitochondrial (PGS1, Q32NB8); Glycerol-3-phosphate acyltransferase 1, mitochondrial (GPAM, Q9HCL2); Glycerol-3-phosphate dehydrogenase [NAD(+)], cytoplasmic (GPD1, P21695); Phosphatidylglycerophosphatase and protein-tyrosine phosphatase 1 (PTPMT1, Q8WUK0); 1-acyl-sn-glycerol-3-phosphate acyltransferase epsilon (AGPAT5, Q9NUQ2)

Metabolites:
Anteisotridecanoyl-CoA; CDP-DG(a-13:0/i-15:0); CDP-DG(i-15:0/i-18:0); CL(a-13:0/i-15:0/i-15:0/i-18:0); Coenzyme A; Cytidine monophosphate; Cytidine triphosphate; Dihydroxyacetone phosphate; Glycerol 3-phosphate; Hydrogen Ion; Isopentadecanoyl-CoA; LPA(a-13:0/0:0); NAD; NADH; PA(a-13:0/i-15:0); PG(a-13:0/i-15:0); PGP(a-13:0/i-15:0); Phosphate; Pyrophosphate; Water

Reactions:
1. NADH + Dihydroxyacetone phosphate + Hydrogen Ion => NAD + Glycerol 3-phosphate; catalyst: Glycerol-3-phosphate dehydrogenase [NAD(+)], cytoplasmic (GPD1)
2. Anteisotridecanoyl-CoA + Glycerol 3-phosphate => Coenzyme A + LPA(a-13:0/0:0); catalyst: Glycerol-3-phosphate acyltransferase 1, mitochondrial (GPAM)
3. Isopentadecanoyl-CoA + LPA(a-13:0/0:0) => Coenzyme A + PA(a-13:0/i-15:0); catalyst: 1-acyl-sn-glycerol-3-phosphate acyltransferase epsilon (AGPAT5)
4. Cytidine triphosphate + PA(a-13:0/i-15:0) => CDP-DG(a-13:0/i-15:0) + Pyrophosphate; catalyst: Phosphatidate cytidylyltransferase 2 (CDS2); EC 2.7.7.41
5. CDP-DG(a-13:0/i-15:0) + Glycerol 3-phosphate => Cytidine monophosphate + PGP(a-13:0/i-15:0); catalyst: CDP-diacylglycerol--glycerol-3-phosphate 3-phosphatidyltransferase, mitochondrial (PGS1); EC 2.7.8.5
6. Water + PGP(a-13:0/i-15:0) => PG(a-13:0/i-15:0) + Phosphate; catalyst: Phosphatidylglycerophosphatase and protein-tyrosine phosphatase 1 (PTPMT1)
7. CDP-DG(i-15:0/i-18:0) + PG(a-13:0/i-15:0) => Cytidine monophosphate + CL(a-13:0/i-15:0/i-15:0/i-18:0); catalyst: Cardiolipin synthase (CRLS1)

Linked pathways:
Glycolysis via Dihydroxyacetone phosphate

References:
PMID 16678169, PMID 21173190, PMID 22409430, PMID 18238778, PMID 16460752, PMID 24549054, PMID 7772607, PMID 14702039, PMID 17974005